Cardiolipin Biosynthesis CL(15:0/i-17:0/i-18:0/18:2(9Z,11Z)) (SMP0223269, PW224962)

Organism: Homo sapiens
Category: Metabolite Pathway / Metabolic

Description
Cardiolipin (CL) is an important component of the inner mitochondrial membrane where it constitutes about 20% of the total lipid composition. It is essential for the optimal function of numerous enzymes that are involved in mitochondrial energy metabolism (Wikipedia). Cardiolipin biosynthesis occurs mainly in the mitochondria, but there also exists an alternative synthesis route for CDP-diacylglycerol that takes place in the endoplasmic reticulum. This second route may supplement this pathway. All membrane-localized enzymes are coloured dark green in the image. First, dihydroxyacetone phosphate (or glycerone phosphate) from glycolysis is used by the cytosolic enzyme glycerol-3-phosphate dehydrogenase [NAD(+)] to synthesize sn-glycerol 3-phosphate. Second, the mitochondrial outer membrane enzyme glycerol-3-phosphate acyltransferase esterifies an acyl-group to the sn-1 position of sn-glycerol 3-phosphate to form 1-acyl-sn-glycerol 3-phosphate (lysophosphatidic acid or LPA). Third, the enzyme 1-acyl-sn-glycerol-3-phosphate acyltransferase converts LPA into phosphatidic acid (PA or 1,2-diacyl-sn-glycerol 3-phosphate) by esterifying an acyl-group to the sn-2 position of the glycerol backbone. PA is then transferred to the inner mitochondrial membrane to continue cardiolipin synthesis. Fourth, magnesium-dependent phosphatidate cytidylyltransferase catalyzes the conversion of PA into CDP-diacylglycerol. Fifth, CDP-diacylglycerol--glycerol-3-phosphate 3-phosphatidyltransferase synthesizes phosphatidylglycerophosphate (PGP). Sixth, phosphatidylglycerophosphatase and protein-tyrosine phosphatase dephosphorylates PGP to form phosphatidylglycerol (PG). Last, cardiolipin synthase catalyzes the synthesis of cardiolipin by transferring a phosphatidyl group from a second CDP-diacylglycerol to PG. It requires a divalent metal cation cofactor.

Reactions among these elements
1. Dihydroxyacetone phosphate + NADH => Glycerol 3-phosphate + NAD; catalyst: Glycerol-3-phosphate dehydrogenase [NAD(+)], cytoplasmic (GPD1)
2. CDP-DG(15:0/15:0) + Glycerol 3-phosphate => PGP(15:0/15:0) + Cytidine monophosphate; catalyst: CDP-diacylglycerol--glycerol-3-phosphate 3-phosphatidyltransferase, mitochondrial

Proteins
Glycerol-3-phosphate dehydrogenase [NAD(+)], cytoplasmic (GPD1, P21695); 1-Acyl-sn-glycerol-3-phosphate acyltransferase epsilon (AGPAT5, Q9NUQ2); Phosphatidate cytidylyltransferase 2 (CDS2, O95674); CDP-diacylglycerol--glycerol-3-phosphate 3-phosphatidyltransferase, mitochondrial (PGS1, Q32NB8); Phosphatidylglycerophosphatase and protein-tyrosine phosphatase 1 (PTPMT1, Q8WUK0); Cardiolipin synthase (CRLS1, Q9UJA2); Glycerol-3-phosphate acyltransferase

Genes in the diagram
GPAM

Metabolites
CDP-DG(15:0/15:0); Coenzyme A; Cytidine monophosphate; Cytidine triphosphate; Dihydroxyacetone phosphate; Glycerol 3-phosphate; Hydrogen Ion; LysoPA(15:0/0:0); NAD; NADH; Oleoyl-CoA; PA(15:0/15:0); PG(16:0/16:0); PGP(15:0/15:0); Phosphate; Pyrophosphate; Tetradecanoyl-CoA ; Water

References
PMID 16678169, PMID 21173190, PMID 22409430, PMID 18238778, PMID 24549054, PMID 7772607, PMID 14702039, PMID 17974005